FNEB6-bin-10_model_KBase_model (celawson87/reverseEcology): Reactions with no subsystem (part 2 of 4)
Organism: an organism or community that the file does not name
456 reactions and 437 genes.

126. 4-methyl-3-oxo-pentanoyl-ACP:NADP+ oxidoreductase (rxn05410_c0), EC 1.1.1.0
   NADPH + H+ + 4-methyl-3-oxo-pentanoyl-ACP ⇌ NADP + 4-methyl-3-hydroxy-pentanoyl-ACP  (cytosol_0)
   Genes: FNEB6-bin-10.genome.CDS.7821 or FNEB6-bin-10.genome.CDS.14207 or FNEB6-bin-10.genome.CDS.9734 or FNEB6-bin-10.genome.CDS.8369 or FNEB6-bin-10.genome.CDS.12224 or FNEB6-bin-10.genome.CDS.10240 or FNEB6-bin-10.genome.CDS.12837 or FNEB6-bin-10.genome.CDS.13450 or FNEB6-bin-10.genome.CDS.9235 or FNEB6-bin-10.genome.CDS.12801 or FNEB6-bin-10.genome.CDS.9297 or FNEB6-bin-10.genome.CDS.13559 or FNEB6-bin-10.genome.CDS.14132 or FNEB6-bin-10.genome.CDS.11662 or FNEB6-bin-10.genome.CDS.8987 or FNEB6-bin-10.genome.CDS.8120 or FNEB6-bin-10.genome.CDS.9729 or FNEB6-bin-10.genome.CDS.12888

127. 4-methyl-3-oxo-hexanoyl-ACP:NADP+ oxidoreductase (rxn05360_c0), EC 1.1.1.0
   NADPH + H+ + 4-methyl-3-oxo-hexanoyl-ACP ⇌ NADP + 4-methyl-3-hydroxy-hexanoyl-ACP  (cytosol_0)
   Genes: FNEB6-bin-10.genome.CDS.11662 or FNEB6-bin-10.genome.CDS.8987 or FNEB6-bin-10.genome.CDS.14132 or FNEB6-bin-10.genome.CDS.13559 or FNEB6-bin-10.genome.CDS.12888 or FNEB6-bin-10.genome.CDS.9729 or FNEB6-bin-10.genome.CDS.8120 or FNEB6-bin-10.genome.CDS.9734 or FNEB6-bin-10.genome.CDS.14207 or FNEB6-bin-10.genome.CDS.7821 or FNEB6-bin-10.genome.CDS.9297 or FNEB6-bin-10.genome.CDS.12801 or FNEB6-bin-10.genome.CDS.9235 or FNEB6-bin-10.genome.CDS.13450 or FNEB6-bin-10.genome.CDS.10240 or FNEB6-bin-10.genome.CDS.12837 or FNEB6-bin-10.genome.CDS.12224 or FNEB6-bin-10.genome.CDS.8369

128. CDP-diacylglycerol synthetase (n-C14:0) (rxn08307_c0), EC 2.7.7.41
   CTP + 1,2-ditetradecanoyl-sn-glycerol 3-phosphate ⇌ PPi + H+ + CDP-1,2-ditetradecanoylglycerol  (cytosol_0)
   Genes: FNEB6-bin-10.genome.CDS.9249

129. Phosphatidylserine syntase (n-C14:0) (rxn09206_c0), EC 2.7.8.8
   L-Serine + CDP-1,2-ditetradecanoylglycerol → CMP + 2 H+ + phosphatidylserine ditetradecanoyl  (cytosol_0)
   Genes: FNEB6-bin-10.genome.CDS.12364

130. Phosphatidylserine decarboxylase (n-C14:0) (rxn09198_c0), EC 4.1.1.65
   2 H+ + phosphatidylserine ditetradecanoyl ⇌ CO2 + phosphatidylethanolamine ditetradecanoyl  (cytosol_0)
   Genes: FNEB6-bin-10.genome.CDS.12363

131. Phosphatidylglycerol synthase (n-C14:0) (rxn09109_c0), EC 2.7.8.5
   Glycerol-3-phosphate + CDP-1,2-ditetradecanoylglycerol ⇌ CMP + Phosphatidylglycerophosphate ditetradecanoyl  (cytosol_0)
   Genes: FNEB6-bin-10.genome.CDS.10195 or FNEB6-bin-10.genome.CDS.12935

132. phosphatidylglycerol phosphate phosphatase (n-C14:0) (rxn09102_c0), EC 3.1.3.27
   H2O + Phosphatidylglycerophosphate ditetradecanoyl → Phosphate + H+ + Phosphatidylglycerol ditetradecanoyl  (cytosol_0)
   Genes: FNEB6-bin-10.genome.CDS.10507

133. diacylglycerol kinase (n-C14:0) (rxn08295_c0), EC 2.7.1.107
   ATP + 1,2-Diacyl-sn-glycerol ditetradecanoyl ⇌ ADP + 1,2-ditetradecanoyl-sn-glycerol 3-phosphate  (cytosol_0)
   Genes: FNEB6-bin-10.genome.CDS.12351

134. myristoyl-1-acylglycerol-3-phosphate O-acyltransferase (rxn10212_c0), EC 2.3.1.51
   H+ + Myristoyl-CoA + 1-tetradecanoyl-sn-glycerol 3-phosphate → CoA + 1,2-ditetradecanoyl-sn-glycerol 3-phosphate  (cytosol_0)
   Genes: FNEB6-bin-10.genome.CDS.8221

135. Lysophospholipase L1 (2-acylglycerophosphotidate, n-C14:0) (periplasm) (rxn08797_c0), EC 3.1.1.5
   H2O + 1-tetradecanoyl-sn-glycerol 3-phosphate ⇌ H+ + Glycerol-3-phosphate + Myristic acid  (cytosol_0)
   Genes: ((FNEB6-bin-10.genome.CDS.12734)) or ((FNEB6-bin-10.genome.CDS.9353 or FNEB6-bin-10.genome.CDS.7636))

136. Lysophospholipase L2 (2-acylglycerophosphotidate, n-C12:0) (rxn08817_c0), EC 3.1.1.5
   H2O + 2-dodecanoyl-sn-glycerol 3-phosphate ⇌ 2 H+ + Glycerol-3-phosphate + ddca  (cytosol_0)
   Genes: ((FNEB6-bin-10.genome.CDS.12734)) or ((FNEB6-bin-10.genome.CDS.7636 or FNEB6-bin-10.genome.CDS.9353))

137. Lysophospholipase L1 (2-acylglycerophosphotidate, n-C12:0) (periplasm) (rxn08796_c0), EC 3.1.1.5
   H2O + 1-dodecanoyl-sn-glycerol 3-phosphate ⇌ H+ + Glycerol-3-phosphate + ddca  (cytosol_0)
   Genes: ((FNEB6-bin-10.genome.CDS.12734)) or ((FNEB6-bin-10.genome.CDS.9353 or FNEB6-bin-10.genome.CDS.7636))

138. Lysophospholipase L2 (2-acylglycerophosphotidate, n-C18:1) (rxn08823_c0), EC 3.1.1.5
   H2O + 2-octadec-11-enoyl-sn-glycerol 3-phosphate ⇌ 2 H+ + Glycerol-3-phosphate + octadecenoate  (cytosol_0)
   Genes: ((FNEB6-bin-10.genome.CDS.12734)) or ((FNEB6-bin-10.genome.CDS.9353 or FNEB6-bin-10.genome.CDS.7636))

139. Lysophospholipase L1 (2-acylglycerophosphotidate, n-C18:1) (periplasm) (rxn08802_c0), EC 3.1.1.5
   H2O + 1-octadec-11-enoyl-sn-glycerol 3-phosphate ⇌ 2 H+ + Glycerol-3-phosphate + octadecenoate  (cytosol_0)
   Genes: ((FNEB6-bin-10.genome.CDS.12734)) or ((FNEB6-bin-10.genome.CDS.7636 or FNEB6-bin-10.genome.CDS.9353))

140. Lysophospholipase L1 (2-acylglycerophosphotidate, n-C16:0) (periplasm) (rxn08799_c0), EC 3.1.1.5
   H2O + 1-hexadecanoyl-sn-glycerol 3-phosphate ⇌ 2 H+ + Glycerol-3-phosphate + Palmitate  (cytosol_0)
   Genes: ((FNEB6-bin-10.genome.CDS.12734)) or ((FNEB6-bin-10.genome.CDS.9353 or FNEB6-bin-10.genome.CDS.7636))

141. glycerol-3-phosphate acyltransferase (C18:0) (rxn08551_c0), EC 2.3.1.15
   H+ + Glycerol-3-phosphate + Octadecanoyl-ACP → ACP + 1-octadecanoyl-sn-glycerol 3-phosphate  (cytosol_0)
   Genes: (FNEB6-bin-10.genome.CDS.8601) and (FNEB6-bin-10.genome.CDS.13673)

142. Lysophospholipase L1 (2-acylglycerophosphotidate, n-C18:0) (periplasm) (rxn08801_c0), EC 3.1.1.5
   H2O + 1-octadecanoyl-sn-glycerol 3-phosphate ⇌ H+ + Glycerol-3-phosphate + ocdca  (cytosol_0)
   Genes: ((FNEB6-bin-10.genome.CDS.12734)) or ((FNEB6-bin-10.genome.CDS.7636 or FNEB6-bin-10.genome.CDS.9353))

143. Phosphatidylglycerol synthase (n-C16:0) (rxn09111_c0), EC 2.7.8.5
   Glycerol-3-phosphate + CDP-1,2-dihexadecanoylglycerol ⇌ CMP + Phosphatidylglycerophosphate dihexadecanoyl  (cytosol_0)
   Genes: FNEB6-bin-10.genome.CDS.12935 or FNEB6-bin-10.genome.CDS.10195

144. phosphatidylglycerol phosphate phosphatase (n-C16:0) (rxn09104_c0), EC 3.1.3.27
   H2O + Phosphatidylglycerophosphate dihexadecanoyl → Phosphate + H+ + Phosphatidylglycerol dihexadecanoyl  (cytosol_0)
   Genes: FNEB6-bin-10.genome.CDS.10507

145. Phosphatidylglycerol synthase (n-C18:1) (rxn09114_c0), EC 2.7.8.5
   Glycerol-3-phosphate + CDP-1,2-dioctadec-11-enoylglycerol ⇌ CMP + Phosphatidylglycerophosphate dioctadec-11-enoyl  (cytosol_0)
   Genes: FNEB6-bin-10.genome.CDS.10195 or FNEB6-bin-10.genome.CDS.12935

146. phosphatidylglycerol phosphate phosphatase (n-C18:1) (rxn09107_c0), EC 3.1.3.27
   H2O + Phosphatidylglycerophosphate dioctadec-11-enoyl → Phosphate + H+ + Phosphatidylglycerol dioctadec-11-enoyl  (cytosol_0)
   Genes: FNEB6-bin-10.genome.CDS.10507

147. Lysophospholipase L2 (2-acylglycerophosphotidate, n-C18:0) (rxn08822_c0), EC 3.1.1.5
   H2O + 2-octadecanoyl-sn-glycerol 3-phosphate ⇌ 2 H+ + Glycerol-3-phosphate + ocdca  (cytosol_0)
   Genes: ((FNEB6-bin-10.genome.CDS.12734)) or ((FNEB6-bin-10.genome.CDS.9353 or FNEB6-bin-10.genome.CDS.7636))

148. sn-glycerol 3-phosphate:ubiquinone oxidoreductase (rxn14017_c0), EC 1.1.5.3
   Glycerol-3-phosphate + Q ⇌ Glycerone-phosphate + QH2  (cytosol_0)
   Genes: FNEB6-bin-10.genome.CDS.10783

149. sn-glycerol 3-phosphate:quinone oxidoreductase (rxn14229_c0), EC 1.1.5.3
   Glycerol-3-phosphate + Chinone ⇌ Glycerone-phosphate + Quinol  (cytosol_0)
   Genes: FNEB6-bin-10.genome.CDS.10783

150. Glycerone phosphate phosphohydrolase (alkaline optimum) (rxn00743_c0), EC 3.1.3.1, 3.1.3.2
   H2O + Glycerone-phosphate → Phosphate + Glycerone  (cytosol_0)
   Genes: FNEB6-bin-10.genome.CDS.10200 or FNEB6-bin-10.genome.CDS.14033 or FNEB6-bin-10.genome.CDS.7712 or FNEB6-bin-10.genome.CDS.10274

151. Lysophospholipase L2 (2-acylglycerophosphotidate, n-C16:1) (rxn08821_c0), EC 3.1.1.5
   H2O + 2-hexadec-9-enoyl-sn-glycerol 3-phosphate ⇌ 2 H+ + Glycerol-3-phosphate + hexadecenoate  (cytosol_0)
   Genes: ((FNEB6-bin-10.genome.CDS.12734)) or ((FNEB6-bin-10.genome.CDS.7636 or FNEB6-bin-10.genome.CDS.9353))

152. glycerol-3-phosphate acyltransferase (C12:0) (rxn08546_c0), EC 2.3.1.15
   Glycerol-3-phosphate + Dodecanoyl-ACP → ACP + 1-dodecanoyl-sn-glycerol 3-phosphate  (cytosol_0)
   Genes: (FNEB6-bin-10.genome.CDS.8601) and (FNEB6-bin-10.genome.CDS.13673)

153. 1-tetradecanoyl-sn-glycerol 3-phosphate O-acyltransferase (n-C12:0) (rxn08083_c0), EC 2.3.1.51
   H+ + Dodecanoyl-ACP + 1-dodecanoyl-sn-glycerol 3-phosphate → ACP + 1,2-didodecanoyl-sn-glycerol 3-phosphate  (cytosol_0)
   Genes: FNEB6-bin-10.genome.CDS.8221

154. CDP-diacylglycerol synthetase (n-C12:0) (rxn08306_c0), EC 2.7.7.41
   CTP + 1,2-didodecanoyl-sn-glycerol 3-phosphate ⇌ PPi + H+ + CDP-1,2-didodecanoylglycerol  (cytosol_0)
   Genes: FNEB6-bin-10.genome.CDS.9249

155. Phosphatidylserine syntase (n-C12:0) (rxn09205_c0), EC 2.7.8.8
   L-Serine + CDP-1,2-didodecanoylglycerol → CMP + 2 H+ + phosphatidylserine didodecanoyl  (cytosol_0)
   Genes: FNEB6-bin-10.genome.CDS.12364

156. Phosphatidylserine decarboxylase (n-C12:0) (rxn09197_c0), EC 4.1.1.65
   2 H+ + phosphatidylserine didodecanoyl ⇌ CO2 + phosphatidylethanolamine didodecanoyl  (cytosol_0)
   Genes: FNEB6-bin-10.genome.CDS.12363

157. Phosphatidylglycerol synthase (n-C12:0) (rxn09108_c0), EC 2.7.8.5
   Glycerol-3-phosphate + CDP-1,2-didodecanoylglycerol ⇌ CMP + Phosphatidylglycerophosphate didodecanoyl  (cytosol_0)
   Genes: FNEB6-bin-10.genome.CDS.10195 or FNEB6-bin-10.genome.CDS.12935

158. phosphatidylglycerol phosphate phosphatase (n-C14:0) (rxn09101_c0), EC 3.1.3.27
   H2O + Phosphatidylglycerophosphate didodecanoyl → Phosphate + H+ + Phosphatidylglycerol didodecanoyl  (cytosol_0)
   Genes: FNEB6-bin-10.genome.CDS.10507

159. diacylglycerol kinase (n-C12:0) (rxn08294_c0), EC 2.7.1.107
   ATP + 1,2-Diacyl-sn-glycerol didodecanoyl ⇌ ADP + 1,2-didodecanoyl-sn-glycerol 3-phosphate  (cytosol_0)
   Genes: FNEB6-bin-10.genome.CDS.12351

160. glycerol-3-phosphate dehydrogenase (menaquinone-8) (rxn08557_c0), EC 1.1.99.5
   Glycerol-3-phosphate + Menaquinone 8 → Glycerone-phosphate + Menaquinol 8  (cytosol_0)
   Genes: FNEB6-bin-10.genome.CDS.7878

161. fumarate reductase (rxn08527_c0), EC 1.3.99.1
   Fumarate + Menaquinol 8 ⇌ Succinate + Menaquinone 8  (cytosol_0)
   Genes: ((FNEB6-bin-10.genome.CDS.14046)) or ((FNEB6-bin-10.genome.CDS.14048) and (FNEB6-bin-10.genome.CDS.14047)) or ((FNEB6-bin-10.genome.CDS.14046) and (FNEB6-bin-10.genome.CDS.14045))

162. fumarate reductase (rxn08528_c0), EC 1.3.99.1
   Fumarate + 2-Demethylmenaquinol 8 ⇌ Succinate + 2-Demethylmenaquinone 8  (cytosol_0)
   Genes: ((FNEB6-bin-10.genome.CDS.14046)) or ((FNEB6-bin-10.genome.CDS.14048) and (FNEB6-bin-10.genome.CDS.14047)) or ((FNEB6-bin-10.genome.CDS.14045) and (FNEB6-bin-10.genome.CDS.14046))

163. quinone reductase (rxn08976_c0), EC 1.6.5.2, 1.6.5.3
   NADH + H+ + 2-Demethylmenaquinone 8 → NAD + 2-Demethylmenaquinol 8  (cytosol_0)
   Genes: FNEB6-bin-10.genome.CDS.13194 or FNEB6-bin-10.genome.CDS.8802 or FNEB6-bin-10.genome.CDS.13351

164. Glycolate oxidase (rxn08657_c0)
   Glycolate + 2-Demethylmenaquinone 8 → Glyoxalate + 2-Demethylmenaquinol 8  (cytosol_0)
   Genes: (FNEB6-bin-10.genome.CDS.12719) and (FNEB6-bin-10.genome.CDS.12718) and (FNEB6-bin-10.genome.CDS.12720)

165. aldehyde dehydrogenase (glyoxylate, NAD) (rxn05734_c0)
   H2O + NAD + Glyoxalate ⇌ NADH + 2 H+ + Oxalate  (cytosol_0)
   Genes: FNEB6-bin-10.genome.CDS.13174 or FNEB6-bin-10.genome.CDS.9733 or FNEB6-bin-10.genome.CDS.9863 or FNEB6-bin-10.genome.CDS.11591

166. Glycolate oxidase (rxn08655_c0)
   Glycolate + Ubiquinone-8 ⇌ Glyoxalate + Ubiquinol-8  (cytosol_0)
   Genes: (FNEB6-bin-10.genome.CDS.12718) and (FNEB6-bin-10.genome.CDS.12720) and (FNEB6-bin-10.genome.CDS.12719)

167. NADH dehydrogenase (menaquinone-8 & 0 protons) (rxn08971_c0), EC 1.6.5.3
   NADH + H+ + Menaquinone 8 → NAD + Menaquinol 8  (cytosol_0)
   Genes: FNEB6-bin-10.genome.CDS.13351 or FNEB6-bin-10.genome.CDS.8802 or FNEB6-bin-10.genome.CDS.13194

168. dihydroorotic acid (menaquinone-8) (rxn08336_c0), EC 1.3.3.1
   S-Dihydroorotate + Menaquinone 8 → Orotate + Menaquinol 8  (cytosol_0)
   Genes: FNEB6-bin-10.genome.CDS.12523

169. L-Lactate dehydrogenase (menaquinone) (rxn08793_c0), EC 1.1.2.3
   L-Lactate + Menaquinone 8 → Pyruvate + Menaquinol 8  (cytosol_0)
   Genes: FNEB6-bin-10.genome.CDS.13503 or FNEB6-bin-10.genome.CDS.8867 or FNEB6-bin-10.genome.CDS.8192

170. D-Amino acid dehydrogenase (rxn08291_c0), EC 1.4.99.1
   H2O + FAD + H+ + D-Alanine ⇌ NH3 + Pyruvate + FADH2  (cytosol_0)
   Genes: FNEB6-bin-10.genome.CDS.11631 or FNEB6-bin-10.genome.CDS.10065 or FNEB6-bin-10.genome.CDS.13035

171. N5 L 1 carboxyethyl L ornithine NADP oxidoreductase L ornithine dorming (rxn00466_c0), EC 1.5.1.24
   H2O + NADP + N5-(L-1-Carboxyethyl)-L-ornithine ⇌ NADPH + Pyruvate + Ornithine + H+  (cytosol_0)
   Genes: FNEB6-bin-10.genome.CDS.9718

172. 2-Acetolactate pyruvate-lyase (carboxylating) (rxn02185_c0), EC 2.2.1.6
   TPP + ALCTT ⇌ Pyruvate + 2-Hydroxyethyl-ThPP  (cytosol_0)
   Genes: (FNEB6-bin-10.genome.CDS.7624 or FNEB6-bin-10.genome.CDS.9654) and (FNEB6-bin-10.genome.CDS.9656)

173. (S)-2-Aceto-2-hydroxybutanoate pyruvate-lyase (carboxylating) (rxn03194_c0), EC 2.2.1.6
   2-Oxobutyrate + 2-Hydroxyethyl-ThPP ⇌ TPP + 2-Aceto-2-hydroxybutanoate  (cytosol_0)
   Genes: (FNEB6-bin-10.genome.CDS.9656) and (FNEB6-bin-10.genome.CDS.7624 or FNEB6-bin-10.genome.CDS.9654)

174. Glycolate oxidase (rxn08656_c0)
   Glycolate + Menaquinone 8 → Glyoxalate + Menaquinol 8  (cytosol_0)
   Genes: (FNEB6-bin-10.genome.CDS.12720) and (FNEB6-bin-10.genome.CDS.12718) and (FNEB6-bin-10.genome.CDS.12719)

175. Lysophospholipase L2 (2-acylglycerophosphotidate, n-C16:0) (rxn08820_c0), EC 3.1.1.5
   H2O + 2-hexadecanoyl-sn-glycerol 3-phosphate ⇌ 2 H+ + Glycerol-3-phosphate + Palmitate  (cytosol_0)
   Genes: ((FNEB6-bin-10.genome.CDS.12734)) or ((FNEB6-bin-10.genome.CDS.7636 or FNEB6-bin-10.genome.CDS.9353))

176. glycerol-3-phosphate acyltransferase (C14:0) (rxn08547_c0), EC 2.3.1.15
   Glycerol-3-phosphate + Myristoyl-ACP → ACP + 1-tetradecanoyl-sn-glycerol 3-phosphate  (cytosol_0)
   Genes: (FNEB6-bin-10.genome.CDS.13673) and (FNEB6-bin-10.genome.CDS.8601)

177. glycerol-3-phosphate acyltransferase (C18:1) (rxn08552_c0), EC 2.3.1.15
   2 H+ + Glycerol-3-phosphate + Octadecenoyl-ACP → ACP + 1-octadec-11-enoyl-sn-glycerol 3-phosphate  (cytosol_0)
   Genes: (FNEB6-bin-10.genome.CDS.13673) and (FNEB6-bin-10.genome.CDS.8601)

178. 1-octadec-7-enoyl-sn-glycerol 3-phosphate O-acyltransferase (n-C18:1) (rxn08089_c0), EC 2.3.1.51
   H+ + Octadecenoyl-ACP + 1-octadec-11-enoyl-sn-glycerol 3-phosphate → ACP + 1,2-dioctadec-11-enoyl-sn-glycerol 3-phosphate  (cytosol_0)
   Genes: FNEB6-bin-10.genome.CDS.8221

179. diacylglycerol kinase (n-C18:1) (rxn08300_c0), EC 2.7.1.107
   ATP + 1,2-Diacyl-sn-glycerol dioctadec-11-enoyl ⇌ ADP + 1,2-dioctadec-11-enoyl-sn-glycerol 3-phosphate  (cytosol_0)
   Genes: FNEB6-bin-10.genome.CDS.12351

180. CDP-diacylglycerol synthetase (n-C18:1) (rxn08312_c0), EC 2.7.7.41
   CTP + 1,2-dioctadec-11-enoyl-sn-glycerol 3-phosphate ⇌ PPi + H+ + CDP-1,2-dioctadec-11-enoylglycerol  (cytosol_0)
   Genes: FNEB6-bin-10.genome.CDS.9249

181. Phosphatidylserine syntase (n-C18:1) (rxn09211_c0), EC 2.7.8.8
   L-Serine + CDP-1,2-dioctadec-11-enoylglycerol → CMP + 2 H+ + phosphatidylserine dioctadec-11-enoyl  (cytosol_0)
   Genes: FNEB6-bin-10.genome.CDS.12364

182. Phosphatidylserine decarboxylase (n-C18:1) (rxn09203_c0), EC 4.1.1.65
   2 H+ + phosphatidylserine dioctadec-11-enoyl ⇌ CO2 + phosphatidylethanolamine dioctadec-11-enoyl  (cytosol_0)
   Genes: FNEB6-bin-10.genome.CDS.12363

183. Phosphatidylglycerol synthase (n-C14:1) (rxn09110_c0), EC 2.7.8.5
   Glycerol-3-phosphate + CDP-1,2-ditetradec-7-enoylglycerol ⇌ CMP + Phosphatidylglycerophosphate ditetradec-7-enoyl  (cytosol_0)
   Genes: FNEB6-bin-10.genome.CDS.10195 or FNEB6-bin-10.genome.CDS.12935

184. phosphatidylglycerol phosphate phosphatase (n-C14:1) (rxn09103_c0), EC 3.1.3.27
   H2O + Phosphatidylglycerophosphate ditetradec-7-enoyl → Phosphate + H+ + Phosphatidylglycerol ditetradec-7-enoyl  (cytosol_0)
   Genes: FNEB6-bin-10.genome.CDS.10507

185. Lysophospholipase L2 (2-acylglycerophosphotidate, n-C14:0) (rxn08818_c0), EC 3.1.1.5
   H2O + 2-tetradecanoyl-sn-glycerol 3-phosphate ⇌ 2 H+ + Glycerol-3-phosphate + Myristic acid  (cytosol_0)
   Genes: ((FNEB6-bin-10.genome.CDS.12734)) or ((FNEB6-bin-10.genome.CDS.9353 or FNEB6-bin-10.genome.CDS.7636))

186. glycerol-3-phosphate acyltransferase (C14:1) (rxn08548_c0), EC 2.3.1.15
   2 H+ + Glycerol-3-phosphate + Tetradecenoyl-ACP → ACP + 1-tetradec-7-enoyl-sn-glycerol 3-phosphate  (cytosol_0)
   Genes: (FNEB6-bin-10.genome.CDS.8601) and (FNEB6-bin-10.genome.CDS.13673)

187. Lysophospholipase L1 (2-acylglycerophosphotidate, n-C14:1) (periplasm) (rxn08798_c0), EC 3.1.1.5
   H2O + 1-tetradec-7-enoyl-sn-glycerol 3-phosphate → 2 H+ + Glycerol-3-phosphate + tetradecenoate  (cytosol_0)
   Genes: ((FNEB6-bin-10.genome.CDS.12734)) or ((FNEB6-bin-10.genome.CDS.9353 or FNEB6-bin-10.genome.CDS.7636))

188. glycerol 3 phosphate acyl coa acyltransferase 16 0 (rxn10202_c0), EC 2.3.1.15
   H+ + Glycerol-3-phosphate + Palmitoyl-CoA → CoA + 1-hexadecanoyl-sn-glycerol 3-phosphate  (cytosol_0)
   Genes: (FNEB6-bin-10.genome.CDS.13673) and (FNEB6-bin-10.genome.CDS.8601)

189. 1-hexadecanoyl-sn-glycerol 3-phosphate O-acyltransferase (n-C16:0) (rxn08086_c0), EC 2.3.1.51
   H+ + Palmitoyl-ACP + 1-hexadecanoyl-sn-glycerol 3-phosphate → ACP + 1,2-dihexadecanoyl-sn-glycerol 3-phosphate  (cytosol_0)
   Genes: FNEB6-bin-10.genome.CDS.8221

190. diacylglycerol kinase (n-C16:0) (rxn08297_c0), EC 2.7.1.107
   ATP + 1,2-Diacyl-sn-glycerol dihexadecanoyl ⇌ ADP + 1,2-dihexadecanoyl-sn-glycerol 3-phosphate  (cytosol_0)
   Genes: FNEB6-bin-10.genome.CDS.12351

191. CDP-diacylglycerol synthetase (n-C16:0) (rxn08309_c0), EC 2.7.7.41
   CTP + 1,2-dihexadecanoyl-sn-glycerol 3-phosphate ⇌ PPi + H+ + CDP-1,2-dihexadecanoylglycerol  (cytosol_0)
   Genes: FNEB6-bin-10.genome.CDS.9249

192. Phosphatidylserine syntase (n-C16:0) (rxn09208_c0), EC 2.7.8.8
   L-Serine + CDP-1,2-dihexadecanoylglycerol → CMP + 2 H+ + phosphatidylserine dihexadecanoyl  (cytosol_0)
   Genes: FNEB6-bin-10.genome.CDS.12364

193. Phosphatidylserine decarboxylase (n-C16:0) (rxn09200_c0), EC 4.1.1.65
   2 H+ + phosphatidylserine dihexadecanoyl ⇌ CO2 + phosphatidylethanolamine dihexadecanoyl  (cytosol_0)
   Genes: FNEB6-bin-10.genome.CDS.12363

194. palmitoyl-1-acylglycerol-3-phosphate O-acyltransferase (rxn10211_c0), EC 2.3.1.51
   Palmitoyl-CoA + 1-hexadecanoyl-sn-glycerol 3-phosphate → CoA + 1,2-dihexadecanoyl-sn-glycerol 3-phosphate  (cytosol_0)
   Genes: FNEB6-bin-10.genome.CDS.8221

195. glycerol-3-phosphate acyltransferase (C16:1) (rxn08550_c0), EC 2.3.1.15
   2 H+ + Glycerol-3-phosphate + Hexadecenoyl-ACP → ACP + 1-hexadec-9-enoyl-sn-glycerol 3-phosphate  (cytosol_0)
   Genes: (FNEB6-bin-10.genome.CDS.13673) and (FNEB6-bin-10.genome.CDS.8601)

196. 1-hexadec-7-enoyl-sn-glycerol 3-phosphate O-acyltransferase (n-C16:1) (rxn08087_c0), EC 2.3.1.51
   H+ + Hexadecenoyl-ACP + 1-hexadec-9-enoyl-sn-glycerol 3-phosphate → ACP + 1,2-dihexadec-9-enoyl-sn-glycerol 3-phosphate  (cytosol_0)
   Genes: FNEB6-bin-10.genome.CDS.8221

197. CDP-diacylglycerol synthetase (n-C16:1) (rxn08310_c0), EC 2.7.7.41
   CTP + 1,2-dihexadec-9-enoyl-sn-glycerol 3-phosphate ⇌ PPi + H+ + CDP-1,2-dihexadec-9-enoylglycerol  (cytosol_0)
   Genes: FNEB6-bin-10.genome.CDS.9249

198. Phosphatidylserine syntase (n-C16:1) (rxn09209_c0), EC 2.7.8.8
   L-Serine + CDP-1,2-dihexadec-9-enoylglycerol → CMP + 2 H+ + phosphatidylserine dihexadec-9-enoyl  (cytosol_0)
   Genes: FNEB6-bin-10.genome.CDS.12364

199. Phosphatidylserine decarboxylase (n-C16:1) (rxn09201_c0), EC 4.1.1.65
   2 H+ + phosphatidylserine dihexadec-9-enoyl ⇌ CO2 + phosphatidylethanolamine dihexadec-9enoyl  (cytosol_0)
   Genes: FNEB6-bin-10.genome.CDS.12363

200. Phosphatidylglycerol synthase (n-C16:1) (rxn09112_c0), EC 2.7.8.5
   Glycerol-3-phosphate + CDP-1,2-dihexadec-9-enoylglycerol ⇌ CMP + Phosphatidylglycerophosphate dihexadec-9-enoyl  (cytosol_0)
   Genes: FNEB6-bin-10.genome.CDS.12935 or FNEB6-bin-10.genome.CDS.10195

201. phosphatidylglycerol phosphate phosphatase (n-C16:1) (rxn09105_c0), EC 3.1.3.27
   H2O + Phosphatidylglycerophosphate dihexadec-9-enoyl → Phosphate + H+ + Phosphatidylglycerol dihexadec-9-enoyl  (cytosol_0)
   Genes: FNEB6-bin-10.genome.CDS.10507

202. diacylglycerol kinase (n-C16:1) (rxn08298_c0), EC 2.7.1.107
   ATP + 1,2-Diacyl-sn-glycerol dihexadec-9-enoyl ⇌ ADP + 1,2-dihexadec-9-enoyl-sn-glycerol 3-phosphate  (cytosol_0)
   Genes: FNEB6-bin-10.genome.CDS.12351

203. Lysophospholipase L1 (2-acylglycerophosphotidate, n-C16:1) (periplasm) (rxn08800_c0), EC 3.1.1.5
   H2O + 1-hexadec-9-enoyl-sn-glycerol 3-phosphate ⇌ 2 H+ + Glycerol-3-phosphate + hexadecenoate  (cytosol_0)
   Genes: ((FNEB6-bin-10.genome.CDS.12734)) or ((FNEB6-bin-10.genome.CDS.7636 or FNEB6-bin-10.genome.CDS.9353))

204. glycerol-3-phosphate acyltransferase (C16:0) (rxn08549_c0), EC 2.3.1.15
   2 H+ + Glycerol-3-phosphate + Palmitoyl-ACP → ACP + 1-hexadecanoyl-sn-glycerol 3-phosphate  (cytosol_0)
   Genes: (FNEB6-bin-10.genome.CDS.8601) and (FNEB6-bin-10.genome.CDS.13673)

205. Lysophospholipase L1 (2-acylglycerophosphoethanolamine, n-C16:1) (periplasm) (rxn08807_c0), EC 3.1.1.5
   H2O + 1-Acyl-sn-glycero-3-phosphoethanolamine hexadec-9-enoyl ⇌ H+ + Glycerophosphoethanolamine + hexadecenoate  (cytosol_0)
   Genes: ((FNEB6-bin-10.genome.CDS.12734)) or ((FNEB6-bin-10.genome.CDS.7636 or FNEB6-bin-10.genome.CDS.9353))

206. Lysophospholipase L2 (2-acylglycerophosphoethanolamine, n-C12:0) (rxn08838_c0), EC 3.1.1.5
   H2O + 2-Acyl-sn-glycero-3-phosphoethanolamine dodecanoyl ⇌ H+ + Glycerophosphoethanolamine + ddca  (cytosol_0)
   Genes: ((FNEB6-bin-10.genome.CDS.12734)) or ((FNEB6-bin-10.genome.CDS.9353 or FNEB6-bin-10.genome.CDS.7636))

207. Lysophospholipase L1 (2-acylglycerophosphoethanolamine, n-C18:1) (periplasm) (rxn08809_c0), EC 3.1.1.5
   H2O + L-2-Lysophosphatidylethanolamine ⇌ H+ + Glycerophosphoethanolamine + octadecenoate  (cytosol_0)
   Genes: ((FNEB6-bin-10.genome.CDS.12734)) or ((FNEB6-bin-10.genome.CDS.7636 or FNEB6-bin-10.genome.CDS.9353))

208. Lysophospholipase L2 (2-acylglycerophosphoethanolamine, n-C16:0) (rxn08841_c0), EC 3.1.1.5
   H2O + 2-Acyl-sn-glycero-3-phosphoethanolamine (n-C16:0) ⇌ H+ + Palmitate + Glycerophosphoethanolamine  (cytosol_0)
   Genes: ((FNEB6-bin-10.genome.CDS.12734)) or ((FNEB6-bin-10.genome.CDS.9353 or FNEB6-bin-10.genome.CDS.7636))

209. Lysophospholipase L1 (2-acylglycerophosphoglycerol, n-C16:0) (periplasm) (rxn08813_c0), EC 3.1.1.5
   H2O + 1-Acyl-sn-glycero-3-phosphoglycerol hexadecanoyl ⇌ H+ + Palmitate + Glycerophosphoglycerol  (cytosol_0)
   Genes: ((FNEB6-bin-10.genome.CDS.12734)) or ((FNEB6-bin-10.genome.CDS.9353 or FNEB6-bin-10.genome.CDS.7636))

210. Lysophospholipase L2 (2-acylglycerophosphoglycerol, n-C16:0) (rxn08848_c0), EC 3.1.1.5
   H2O + 2-Acyl-sn-glycero-3-phosphoglycerol hexadecanoyl ⇌ H+ + Palmitate + Glycerophosphoglycerol  (cytosol_0)
   Genes: ((FNEB6-bin-10.genome.CDS.12734)) or ((FNEB6-bin-10.genome.CDS.7636 or FNEB6-bin-10.genome.CDS.9353))

211. Lysophospholipase L1 (2-acylglycerophosphoethanolamine, n-C16:0) (periplasm) (rxn08806_c0), EC 3.1.1.5
   H2O + 1-Acyl-sn-glycero-3-phosphoethanolamine hexadecanoyl ⇌ H+ + Palmitate + Glycerophosphoethanolamine  (cytosol_0)
   Genes: ((FNEB6-bin-10.genome.CDS.12734)) or ((FNEB6-bin-10.genome.CDS.9353 or FNEB6-bin-10.genome.CDS.7636))

212. Lysophospholipase L2 (2-acylglycerophosphoethanolamine, n-C18:1) (rxn08844_c0), EC 3.1.1.5
   H2O + 2-Acyl-sn-glycero-3-phosphoethanolamine octadec-11-enoyl ⇌ H+ + Glycerophosphoethanolamine + octadecenoate  (cytosol_0)
   Genes: ((FNEB6-bin-10.genome.CDS.12734)) or ((FNEB6-bin-10.genome.CDS.9353 or FNEB6-bin-10.genome.CDS.7636))

213. Lysophospholipase L2 (2-acylglycerophosphoethanolamine, n-C14:0) (rxn08839_c0), EC 3.1.1.5
   H2O + 2-Acyl-sn-glycero-3-phosphoethanolamine tetradecanoyl ⇌ H+ + Glycerophosphoethanolamine + Myristic acid  (cytosol_0)
   Genes: ((FNEB6-bin-10.genome.CDS.12734)) or ((FNEB6-bin-10.genome.CDS.9353 or FNEB6-bin-10.genome.CDS.7636))

214. Lysophospholipase L2 (2-acylglycerophosphoethanolamine, n-C18:0) (rxn08843_c0), EC 3.1.1.5
   H2O + 2-Acyl-sn-glycero-3-phosphoethanolamine (n-C18:0) ⇌ H+ + Glycerophosphoethanolamine + ocdca  (cytosol_0)
   Genes: ((FNEB6-bin-10.genome.CDS.12734)) or ((FNEB6-bin-10.genome.CDS.7636 or FNEB6-bin-10.genome.CDS.9353))

215. Lysophospholipase L1 (2-acylglycerophosphoethanolamine, n-C14:0) (periplasm) (rxn08804_c0), EC 3.1.1.5
   H2O + 1-Acyl-sn-glycero-3-phosphoethanolamine tetradecanoyl ⇌ H+ + Glycerophosphoethanolamine + Myristic acid  (cytosol_0)
   Genes: ((FNEB6-bin-10.genome.CDS.12734)) or ((FNEB6-bin-10.genome.CDS.7636 or FNEB6-bin-10.genome.CDS.9353))

216. Lysophospholipase L1 (2-acylglycerophosphoethanolamine, n-C12:0) (periplasm) (rxn08803_c0), EC 3.1.1.5
   H2O + 1-Acyl-sn-glycero-3-phosphoethanolamine dodecanoyl ⇌ H+ + Glycerophosphoethanolamine + ddca  (cytosol_0)
   Genes: ((FNEB6-bin-10.genome.CDS.12734)) or ((FNEB6-bin-10.genome.CDS.7636 or FNEB6-bin-10.genome.CDS.9353))

217. Lysophospholipase L1 (2-acylglycerophosphoethanolamine, n-C14:1) (periplasm) (rxn08805_c0), EC 3.1.1.5
   H2O + 1-Acyl-sn-glycero-3-phosphoethanolamine tetradec-7-enoyl ⇌ H+ + Glycerophosphoethanolamine + tetradecenoate  (cytosol_0)
   Genes: ((FNEB6-bin-10.genome.CDS.12734)) or ((FNEB6-bin-10.genome.CDS.7636 or FNEB6-bin-10.genome.CDS.9353))

218. Lysophospholipase L2 (2-acylglycerophosphoethanolamine, n-C16:1) (rxn08842_c0), EC 3.1.1.5
   H2O + 2-Acyl-sn-glycero-3-phosphoethanolamine hexadec-9-enoyl ⇌ H+ + Glycerophosphoethanolamine + hexadecenoate  (cytosol_0)
   Genes: ((FNEB6-bin-10.genome.CDS.12734)) or ((FNEB6-bin-10.genome.CDS.9353 or FNEB6-bin-10.genome.CDS.7636))

219. Lysophospholipase L1 (2-acylglycerophosphoglycerol, n-C16:1) (periplasm) (rxn08814_c0), EC 3.1.1.5
   H2O + 1-Acyl-sn-glycero-3-phosphoglycerol hexadec-9-enoyl ⇌ H+ + Glycerophosphoglycerol + hexadecenoate  (cytosol_0)
   Genes: ((FNEB6-bin-10.genome.CDS.12734)) or ((FNEB6-bin-10.genome.CDS.7636 or FNEB6-bin-10.genome.CDS.9353))

220. Glycerophosphodiester phosphodiesterase (Glycerophosphoglycerol) (rxn08669_c0), EC 3.1.4.46
   H2O + Glycerophosphoglycerol → H+ + Glycerol-3-phosphate + Glycerol  (cytosol_0)
   Genes: FNEB6-bin-10.genome.CDS.12983 or FNEB6-bin-10.genome.CDS.8569

221. Lysophospholipase L2 (2-acylglycerophosphoglycerol, n-C12:0) (rxn08845_c0), EC 3.1.1.5
   H2O + 2-Acyl-sn-glycero-3-phosphoglycerol dodecanoyl ⇌ H+ + ddca + Glycerophosphoglycerol  (cytosol_0)
   Genes: ((FNEB6-bin-10.genome.CDS.12734)) or ((FNEB6-bin-10.genome.CDS.7636 or FNEB6-bin-10.genome.CDS.9353))

222. Lysophospholipase L1 (2-acylglycerophosphoglycerol, n-C12:0) (periplasm) (rxn08810_c0), EC 3.1.1.5
   H2O + 1-Acyl-sn-glycero-3-phosphoglycerol dodecanoyl ⇌ H+ + ddca + Glycerophosphoglycerol  (cytosol_0)
   Genes: ((FNEB6-bin-10.genome.CDS.12734)) or ((FNEB6-bin-10.genome.CDS.9353 or FNEB6-bin-10.genome.CDS.7636))

223. Lysophospholipase L1 (2-acylglycerophosphoglycerol, n-C18:0) (periplasm) (rxn08815_c0), EC 3.1.1.5
   H2O + 1-Acyl-sn-glycero-3-phosphoglycerol octadecanoyl ⇌ H+ + ocdca + Glycerophosphoglycerol  (cytosol_0)
   Genes: ((FNEB6-bin-10.genome.CDS.12734)) or ((FNEB6-bin-10.genome.CDS.9353 or FNEB6-bin-10.genome.CDS.7636))

224. Lysophospholipase L2 (2-acylglycerophosphoglycerol, n-C18:0) (rxn08850_c0), EC 3.1.1.5
   H2O + 2-Acyl-sn-glycero-3-phosphoglycerol octadecanoyl ⇌ H+ + ocdca + Glycerophosphoglycerol  (cytosol_0)
   Genes: ((FNEB6-bin-10.genome.CDS.12734)) or ((FNEB6-bin-10.genome.CDS.9353 or FNEB6-bin-10.genome.CDS.7636))

225. Lysophospholipase L1 (2-acylglycerophosphoglycerol, n-C14:1) (periplasm) (rxn08812_c0), EC 3.1.1.5
   H2O + 1-Acyl-sn-glycero-3-phosphoglycerol tetradec-7-enoyl ⇌ H+ + Glycerophosphoglycerol + tetradecenoate  (cytosol_0)
   Genes: ((FNEB6-bin-10.genome.CDS.12734)) or ((FNEB6-bin-10.genome.CDS.9353 or FNEB6-bin-10.genome.CDS.7636))

226. Lysophospholipase L2 (2-acylglycerophosphoglycerol, n-C14:0) (rxn08846_c0), EC 3.1.1.5
   H2O + 2-Acyl-sn-glycero-3-phosphoglycerol tetradecanoyl ⇌ H+ + Glycerophosphoglycerol + Myristic acid  (cytosol_0)
   Genes: ((FNEB6-bin-10.genome.CDS.12734)) or ((FNEB6-bin-10.genome.CDS.9353 or FNEB6-bin-10.genome.CDS.7636))

227. Lysophospholipase L2 (2-acylglycerophosphoglycerol, n-C18:1) (rxn08851_c0), EC 3.1.1.5
   H2O + 2-Acyl-sn-glycero-3-phosphoglycerol octadec-11-enoyl ⇌ H+ + Glycerophosphoglycerol + octadecenoate  (cytosol_0)
   Genes: ((FNEB6-bin-10.genome.CDS.12734)) or ((FNEB6-bin-10.genome.CDS.9353 or FNEB6-bin-10.genome.CDS.7636))

228. Lysophospholipase L1 (2-acylglycerophosphoglycerol, n-C14:0) (periplasm) (rxn08811_c0), EC 3.1.1.5
   H2O + 1-Acyl-sn-glycero-3-phosphoglycerol tetradecanoyl ⇌ H+ + Glycerophosphoglycerol + Myristic acid  (cytosol_0)
   Genes: ((FNEB6-bin-10.genome.CDS.12734)) or ((FNEB6-bin-10.genome.CDS.9353 or FNEB6-bin-10.genome.CDS.7636))

229. Lysophospholipase L1 (2-acylglycerophosphoglycerol, n-C18:1) (periplasm) (rxn08816_c0), EC 3.1.1.5
   H2O + 1-Acyl-sn-glycero-3-phosphoglycerol octadec-11-enoyl ⇌ H+ + Glycerophosphoglycerol + octadecenoate  (cytosol_0)
   Genes: ((FNEB6-bin-10.genome.CDS.12734)) or ((FNEB6-bin-10.genome.CDS.7636 or FNEB6-bin-10.genome.CDS.9353))

230. Lysophospholipase L2 (2-acylglycerophosphoglycerol, n-C16:1) (rxn08849_c0), EC 3.1.1.5
   H2O + 2-Acyl-sn-glycero-3-phosphoglycerol hexadec-9-enoyl ⇌ H+ + Glycerophosphoglycerol + hexadecenoate  (cytosol_0)
   Genes: ((FNEB6-bin-10.genome.CDS.12734)) or ((FNEB6-bin-10.genome.CDS.7636 or FNEB6-bin-10.genome.CDS.9353))

231. fatty-acid--CoA ligase (hexadecenoate), peroxisomal (rxn09450_c0)
   ATP + CoA + hexadecenoate → PPi + AMP + Hexadecenoyl-CoA  (cytosol_0)
   Genes: FNEB6-bin-10.genome.CDS.9621 or FNEB6-bin-10.genome.CDS.11708 or FNEB6-bin-10.genome.CDS.9620 or FNEB6-bin-10.genome.CDS.11541 or FNEB6-bin-10.genome.CDS.7570 or FNEB6-bin-10.genome.CDS.13217 or FNEB6-bin-10.genome.CDS.9874 or FNEB6-bin-10.genome.CDS.11502 or FNEB6-bin-10.genome.CDS.13321 or FNEB6-bin-10.genome.CDS.9786 or FNEB6-bin-10.genome.CDS.8970 or FNEB6-bin-10.genome.CDS.12853 or FNEB6-bin-10.genome.CDS.8368 or FNEB6-bin-10.genome.CDS.9704 or FNEB6-bin-10.genome.CDS.14050 or FNEB6-bin-10.genome.CDS.11585 or FNEB6-bin-10.genome.CDS.11711 or FNEB6-bin-10.genome.CDS.9987 or FNEB6-bin-10.genome.CDS.11522 or FNEB6-bin-10.genome.CDS.12598 or FNEB6-bin-10.genome.CDS.8837 or FNEB6-bin-10.genome.CDS.9240 or FNEB6-bin-10.genome.CDS.13345 or FNEB6-bin-10.genome.CDS.9705

232. fatty-acid--CoA ligase (octadecenoate) (rxn09448_c0)
   ATP + CoA + octadecenoate → PPi + AMP + Octadecenoyl-CoA  (cytosol_0)
   Genes: FNEB6-bin-10.genome.CDS.9621 or FNEB6-bin-10.genome.CDS.11708 or FNEB6-bin-10.genome.CDS.9620 or FNEB6-bin-10.genome.CDS.11502 or FNEB6-bin-10.genome.CDS.9874 or FNEB6-bin-10.genome.CDS.13321 or FNEB6-bin-10.genome.CDS.7570 or FNEB6-bin-10.genome.CDS.11541 or FNEB6-bin-10.genome.CDS.13217 or FNEB6-bin-10.genome.CDS.12853 or FNEB6-bin-10.genome.CDS.8368 or FNEB6-bin-10.genome.CDS.9786 or FNEB6-bin-10.genome.CDS.8970 or FNEB6-bin-10.genome.CDS.11711 or FNEB6-bin-10.genome.CDS.9987 or FNEB6-bin-10.genome.CDS.11585 or FNEB6-bin-10.genome.CDS.9704 or FNEB6-bin-10.genome.CDS.14050 or FNEB6-bin-10.genome.CDS.12598 or FNEB6-bin-10.genome.CDS.11522 or FNEB6-bin-10.genome.CDS.8837 or FNEB6-bin-10.genome.CDS.9240 or FNEB6-bin-10.genome.CDS.13345 or FNEB6-bin-10.genome.CDS.9705

233. 1-tetradec-7-enoyl-sn-glycerol 3-phosphate O-acyltransferase (n-C14:1) (rxn08085_c0), EC 2.3.1.51
   H+ + Tetradecenoyl-ACP + 1-tetradec-7-enoyl-sn-glycerol 3-phosphate → ACP + 1,2-ditetradec-7-enoyl-sn-glycerol 3-phosphate  (cytosol_0)
   Genes: FNEB6-bin-10.genome.CDS.8221

234. diacylglycerol kinase (n-C14:1) (rxn08296_c0), EC 2.7.1.107
   ATP + 1,2-Diacyl-sn-glycerol ditetradec-7-enoyl ⇌ ADP + 1,2-ditetradec-7-enoyl-sn-glycerol 3-phosphate  (cytosol_0)
   Genes: FNEB6-bin-10.genome.CDS.12351

235. CDP-diacylglycerol synthetase (n-C14:1) (rxn08308_c0), EC 2.7.7.41
   CTP + 1,2-ditetradec-7-enoyl-sn-glycerol 3-phosphate ⇌ PPi + H+ + CDP-1,2-ditetradec-7-enoylglycerol  (cytosol_0)
   Genes: FNEB6-bin-10.genome.CDS.9249

236. Phosphatidylserine syntase (n-C14:1) (rxn09207_c0), EC 2.7.8.8
   L-Serine + CDP-1,2-ditetradec-7-enoylglycerol → CMP + 2 H+ + phosphatidylserine ditetradec-7-enoyl  (cytosol_0)
   Genes: FNEB6-bin-10.genome.CDS.12364

237. Phosphatidylserine decarboxylase (n-C14:1) (rxn09199_c0), EC 4.1.1.65
   2 H+ + phosphatidylserine ditetradec-7-enoyl ⇌ CO2 + phosphatidylethanolamine ditetradec-7-enoyl  (cytosol_0)
   Genes: FNEB6-bin-10.genome.CDS.12363

238. 1-octadecanoyl-sn-glycerol 3-phosphate O-acyltransferase (n-C18:0) (rxn08088_c0), EC 2.3.1.51
   2 H+ + Octadecanoyl-ACP + 1-octadecanoyl-sn-glycerol 3-phosphate → ACP + 1,2-dioctadecanoyl-sn-glycerol 3-phosphate  (cytosol_0)
   Genes: FNEB6-bin-10.genome.CDS.8221

239. 7-methyl-trans-oct-2-enoyl-ACP:NAD+ oxidoreductase (A-specific) (rxn05440_c0), EC 1.3.1.0
   NADH + H+ + 7-methyl-trans-oct-2-enoyl-ACP → NAD + 7-methyl-octanoyl-ACP  (cytosol_0)
   Genes: FNEB6-bin-10.genome.CDS.9418

240. 7-methyl-octanoyl-ACP:malonyl-[acyl-carrier-protein] C-acyltransferase (decarboxylating) (rxn05392_c0), EC 2.3.1.0
   Malonyl-acyl-carrierprotein- + 7-methyl-octanoyl-ACP → CO2 + ACP + 9-methyl-3-oxo-decanoyl-ACP  (cytosol_0)
   Genes: (FNEB6-bin-10.genome.CDS.12890 or FNEB6-bin-10.genome.CDS.12391) and (FNEB6-bin-10.genome.CDS.13672)

241. 9-methyl-3-oxo-decanoyl-ACP:NADP+ oxidoreductase (rxn05393_c0), EC 1.1.1.0
   NADPH + H+ + 9-methyl-3-oxo-decanoyl-ACP ⇌ NADP + 9-methyl-3-hydroxy-decanoyl-ACP  (cytosol_0)
   Genes: FNEB6-bin-10.genome.CDS.9729 or FNEB6-bin-10.genome.CDS.12888 or FNEB6-bin-10.genome.CDS.8120 or FNEB6-bin-10.genome.CDS.13559 or FNEB6-bin-10.genome.CDS.14132 or FNEB6-bin-10.genome.CDS.8987 or FNEB6-bin-10.genome.CDS.11662 or FNEB6-bin-10.genome.CDS.12801 or FNEB6-bin-10.genome.CDS.9297 or FNEB6-bin-10.genome.CDS.8369 or FNEB6-bin-10.genome.CDS.12224 or FNEB6-bin-10.genome.CDS.12837 or FNEB6-bin-10.genome.CDS.10240 or FNEB6-bin-10.genome.CDS.13450 or FNEB6-bin-10.genome.CDS.9235 or FNEB6-bin-10.genome.CDS.9734 or FNEB6-bin-10.genome.CDS.7821 or FNEB6-bin-10.genome.CDS.14207